Bacteroides_thetaiotaomicron_VPI_5482&Escherichia_coli_str_K_12_substr_MG1655 (Aruldoss-Immanuel/Community_model): Vitamin B12 metabolism
Organism: Bacteroides thetaiotaomicron
25 reactions and 8 genes.

reaction | equation | compartment | EC | gene rule | PMID
Cobinamide adenyltransferase | ATP + Cobinamide + H+ <-> Adenosyl cobinamide + triphosphate(5-) | c org1 | - | 6666666.58896.peg.2951_org1 | -
Adenosyl cobinamide kinase (GTP) | Adenosyl cobinamide + GTP -> Adenosyl cobinamide phosphate + GDP + H+ | c org1 | - | - | -
Adenosyl cobinamide phosphate guanyltransferase | Adenosyl cobinamide phosphate + GTP + H+ -> Adenosine-GDP-cobinamide + Diphosphate | c org1 | - | - | -
Adenosylcobalamin 5-phosphate synthase | Adenosine-GDP-cobinamide + N1-(alpha-D-ribosyl)-5,6-dimethylbenzimidazole -> Adenosylcobalamin + GMP + H+ | c org1 | - | - | -
cob(I)alamin adenosyltransferase | ATP + Cob(I)alamin + H+ <-> Adenosylcobalamin + triphosphate(5-) | c org1 | - | 6666666.58896.peg.2951_org1 | -
Oxygen Independent coproporphyrinogen-III oxidase | 2 S-Adenosyl-L-methionine + Coproporphyrinogen III -> 2 CO2 + 2 5-Deoxyadenosine + 2 L-methionine + Protoporphyrinogen IX | c org1 | - | - | -
protoporphyrinogen oxidase (anaerobic) | 3 Fumarate + Protoporphyrinogen IX -> Protoporphyrin + 3 Succinate | c org1 | - | - | -
cob(I)yrinic acid a,c-diamide adenosyltransferase | ATP + Cob(I)yrinate a,c diamide + H+ -> Adenosyl cobyrinate diamide + triphosphate(5-) | c org1 | - | 6666666.58896.peg.2951_org1 | -
alpha-ribazole 5-phosphate phosphatase | N1-(5-Phospho-alpha-D-ribosyl)-5,6-dimethylbenzimidazole + H2O -> phosphate + N1-(alpha-D-ribosyl)-5,6-dimethylbenzimidazole | c org1 | - | - | -
uroporphyrinogen methyltransferase | 2 S-Adenosyl-L-methionine + Uroporphyrinogen III -> 2 S-Adenosyl-L-homocysteine + dihydrosirohydrochlorin + H+ | c org1 | - | - | -
sirohydrochlorin dehydrogenase (NAD) | dihydrosirohydrochlorin + NAD+ -> H+ + NADH + sirohydrochlorin | c org1 | - | - | -
sirohydrochlorin ferrochelatase | Fe2+ + sirohydrochlorin -> 3 H+ + Siroheme | c org1 | - | - | -
Cobinamide adenyltransferase | ATP + Cobinamide + H+ <-> Adenosyl cobinamide + triphosphate(5-) | c org2 | - | 511145.12.peg.1319_org2 | -
Adenosyl cobinamide kinase | Adenosyl cobinamide + ATP -> Adenosyl cobinamide phosphate + ADP + H+ | c org2 | - | 511145.12.peg.2068_org2 | -
Adenosyl cobinamide phosphate guanyltransferase | Adenosyl cobinamide phosphate + GTP + H+ -> Adenosine-GDP-cobinamide + Diphosphate | c org2 | - | 511145.12.peg.2068_org2 | -
Adenosylcobalamin 5-phosphate synthase | Adenosine-GDP-cobinamide + N1-(alpha-D-ribosyl)-5,6-dimethylbenzimidazole -> Adenosylcobalamin + GMP + H+ | c org2 | - | 511145.12.peg.2067_org2 | -
cob(I)alamin adenosyltransferase | ATP + Cob(I)alamin + H+ <-> Adenosylcobalamin + triphosphate(5-) | c org2 | - | 511145.12.peg.1319_org2 | -
Adenosyl cobinamide kinase (GTP) | Adenosyl cobinamide + GTP -> Adenosyl cobinamide phosphate + GDP + H+ | c org2 | - | 511145.12.peg.2068_org2 | -
Oxygen Independent coproporphyrinogen-III oxidase | 2 S-Adenosyl-L-methionine + Coproporphyrinogen III -> 2 CO2 + 2 5-Deoxyadenosine + 2 L-methionine + Protoporphyrinogen IX | c org2 | - | 511145.12.peg.3978_org2 | -
protoporphyrinogen oxidase (anaerobic) | 3 Fumarate + Protoporphyrinogen IX -> Protoporphyrin + 3 Succinate | c org2 | - | 511145.12.peg.3964_org2 | -
cob(I)yrinic acid a,c-diamide adenosyltransferase | ATP + Cob(I)yrinate a,c diamide + H+ -> Adenosyl cobyrinate diamide + triphosphate(5-) | c org2 | - | 511145.12.peg.1319_org2 | -
alpha-ribazole 5-phosphate phosphatase | N1-(5-Phospho-alpha-D-ribosyl)-5,6-dimethylbenzimidazole + H2O -> phosphate + N1-(alpha-D-ribosyl)-5,6-dimethylbenzimidazole | c org2 | - | 511145.12.peg.669_org2 | -
uroporphyrinogen methyltransferase | 2 S-Adenosyl-L-methionine + Uroporphyrinogen III -> 2 S-Adenosyl-L-homocysteine + dihydrosirohydrochlorin + H+ | c org2 | - | 511145.12.peg.3462_org2 | -
sirohydrochlorin dehydrogenase (NAD) | dihydrosirohydrochlorin + NAD+ -> H+ + NADH + sirohydrochlorin | c org2 | - | 511145.12.peg.3462_org2 or 511145.12.peg.3462_org2 | -
sirohydrochlorin ferrochelatase | Fe2+ + sirohydrochlorin -> 3 H+ + Siroheme | c org2 | - | 511145.12.peg.3462_org2 | -